One subsystem of AGORA 1.03 Roseburia inulinivorans DSM 16841, a genome-scale metabolic model of Roseburia inulinivorans DSM 16841: 5 reactions and 8 genes.

- D-Glutamate <-> L-glutamate(1-) in the cytosol. glutamate racemase (EC 5.1.1.3), encoded by 622312.4.peg.1373.
- ATP + L-glutamate(1-) + Ammonium -> ADP + L-glutamine + H+ + phosphate in the cytosol. Glutamine Synthetase (EC 6.3.1.2), encoded by 622312.4.peg.271 or (622312.4.peg.3094 and 622312.4.peg.3095).
- 2 L-glutamate(1-) + NADP+ <-> 2-Oxoglutarate + L-glutamine + H+ + NADPH in the cytosol. L-Glutamate:NADP+ oxidoreductase (transaminating), encoded by (622312.4.peg.327 and 622312.4.peg.95) or (622312.4.peg.94 and 622312.4.peg.95).
- L-glutamate(1-) + H2O + NADP+ <-> 2-Oxoglutarate + H+ + NADPH + Ammonium in the cytosol. glutamate dehydrogenase (NADP) (EC 1.4.1.13, 1.4.1.3, 1.4.1.4), encoded by 622312.4.peg.727.
- 2-Oxoglutarate + L-glutamine + H+ + NADPH -> 2 L-glutamate(1-) + NADP+ in the cytosol. glutamate synthase (NADPH) (EC 1.4.1.13), encoded by 622312.4.peg.327 or (622312.4.peg.94 and 622312.4.peg.95).

Genes: 622312.4.peg.271, 622312.4.peg.3094, 622312.4.peg.3095, 622312.4.peg.727, 622312.4.peg.327, 622312.4.peg.95, 622312.4.peg.94, 622312.4.peg.1373

Subsystem: Glutamate metabolism